Glycosaminoglycan degradation in Macaca mulatta
Subsystem of Path2Models BMID000000140466, a genome-scale metabolic model of Macaca mulatta. It holds 16 reactions and 19 genes.
The model assigns no subsystems; reactions are grouped by the KEGG pathway of their KEGG reaction, so a group may be only a fragment of its pathway. Arrows are two-way because the pipeline did not curate directions.

1. MNXR17576_i, EC 3.10.1.1
   H2O + MNXM9281 <-> sulfate + MNXM9287  (intracellular)
   Genes: SGSH

2. acetyl_CoA_heparan_alpha_D_glucosaminide_N_acetyltransferase (MNXR17577_i), EC 2.3.1.78
   CoA + MNXM9324 <-> acetyl-CoA(4-) + MNXM9287  (intracellular)
   Genes: HGSNAT

3. N-acetyl-D-glucosamine-6-sulfate 6-sulfohydrolase (MNXR17570_i), EC 3.1.6.14
   H2O + MNXM7904 <-> sulfate + MNXM9280  (intracellular)
   Genes: GNS

4. R07809_c (MNXR17571_i), EC 3.2.1.52
   H2O + MNXM9280 <-> N-acetyl-D-galactosamine + MNXM9325  (intracellular)
   Genes: HEXA or HEXB

5. R07810_c (MNXR17572_i), EC 3.2.1.52
   H2O + MNXM7904 <-> N-acetyl-D-galactosamine + MNXM9325  (intracellular)
   Genes: HEXA or HEXB

6. L-iduronate-2-sulfate 2-sulfohydrolase (MNXR17583_i), EC 3.1.6.13
   H2O + MNXM9303 <-> sulfate + MNXM9320  (intracellular)
   Genes: IDS

7. L-iduronate-2-sulfate 2-sulfohydrolase (MNXR17574_i), EC 3.1.6.13
   H2O + MNXM9267 <-> sulfate + MNXM9323  (intracellular)
   Genes: IDS

8. N-acetyl-D-galactosamine 6-sulfate 6-sulfohydrolase (MNXR17568_i), EC 3.1.6.4
   H2O + MNXM9257 <-> sulfate + MNXM9338  (intracellular)
   Genes: GALNS or GALNS

9. R07807_c (MNXR36464_i), EC 3.2.1.23
   H2O + MNXM9338 <-> MNXM7904 + D-galactopyranose  (intracellular)
   Genes: GLB1

10. N-acetyl-D-galactosamine-4-sulfate 4-sulfohydrolase (MNXR17585_i), EC 3.1.6.12
   H2O + MNXM7898 <-> sulfate + MNXM9283  (intracellular)
   Genes: ARSB

11. MNXR17586_i, EC 3.2.1.35
   H2O + MNXM9283 <-> N-Acetylgalactosamine + MNXM9321  (intracellular)
   Genes: HYAL4 or SPAM1 or HYAL6 or HYAL2 or HYAL1

12. MNXR60523_i, EC 3.2.1.35
   H2O + MNXM7898 <-> MNXM9321 + N-Acetylgalactosamine 4-sulfate  (intracellular)
   Genes: HYAL4 or SPAM1 or HYAL6 or HYAL2 or HYAL1

13. N-acetyl-D-glucosamine-6-sulfate 6-sulfohydrolase (MNXR17581_i), EC 3.1.6.14
   H2O + MNXM9322 <-> MNXM13374 + sulfate  (intracellular)
   Genes: GNS

14. R07816_c (MNXR17578_i), EC 3.2.1.50
   H2O + MNXM9324 <-> N-acetyl-D-glucosamine + MNXM9329  (intracellular)
   Genes: NAGLU

15. MNXR17580_i, EC 3.2.1.31
   H2O + MNXM9339 <-> D-glucopyranuronate + MNXM9322  (intracellular)
   Genes: LOC677692 or GUSBA or GUSBA

16. MNXR36465_i, EC 3.2.1.-, 3.2.1.166
   H2O + Heparan sulfate <-> MNXM9267 + Heparan sulfate  (intracellular)
   Genes: HPSE2 or HPSE

Genes: SGSH, HPSE2, HPSE, GNS, IDS, GALNS, ARSB, GLB1, HYAL4, SPAM1, HYAL6, HYAL2, HYAL1, HGSNAT, HEXA, HEXB, NAGLU, LOC677692, GUSBA